Pathway: Carbon metabolism - Staphylococcus aureus subsp. aureus USA300_TCH1516 (CA-MRSA)
KEGG pathway sax01200
Organism: Staphylococcus aureus subsp. aureus USA300_TCH1516 (CA-MRSA) (Prokaryotes > Bacteria > Bacilli > Staphylococcus)
The steps and any description are KEGG's general ones. This genome's genes are matched to them by orthology.
Class: Pathway map

[Pentose phosphate pathway (Pentose phosphate cycle) (module M00004, complete in this genome)]
(1) beta-D-Glucose 6-phosphate => D-Glucono-1,5-lactone 6-phosphate. beta-D-Glucose 6-phosphate + NADP+ <=> D-Glucono-1,5-lactone 6-phosphate + NADPH + H+ (R02736, EC 1.1.1.363, 1.1.1.49). Catalysed by glucose-6-phosphate 1-dehydrogenase: USA300HOU_1507. Alternatively: beta-D-Glucose 6-phosphate + NAD+ <=> D-Glucono-1,5-lactone 6-phosphate + NADH + H+ (R10907, EC 1.1.1.363). Catalysed by glucose-6-phosphate 1-dehydrogenase: USA300HOU_1507.
(2) D-Glucono-1,5-lactone 6-phosphate => 6-Phospho-D-gluconate. D-Glucono-1,5-lactone 6-phosphate + H2O <=> 6-Phospho-D-gluconate (R02035, EC 3.1.1.31). Catalysed by 6-phosphogluconolactonase: USA300HOU_1925.
(3) 6-Phospho-D-gluconate => D-Ribulose 5-phosphate. 6-Phospho-D-gluconate + NADP+ <=> D-Ribulose 5-phosphate + CO2 + NADPH + H+ (R01528, EC 1.1.1.44). Catalysed by 6-phosphogluconate dehydrogenase: pgd (USA300HOU_1512). Alternatively: 6-Phospho-D-gluconate + NAD+ <=> D-Ribulose 5-phosphate + CO2 + NADH + H+ (R10221, EC 1.1.1.343). Catalysed by 6-phosphogluconate dehydrogenase: pgd.
(4) D-Ribulose 5-phosphate <=> D-Xylulose 5-phosphate (R01529, EC 5.1.3.1). Catalysed by ribulose-phosphate 3-epimerase: cfxE (USA300HOU_1159).
(5) From the product of step 3: D-Ribulose 5-phosphate <=> D-Ribose 5-phosphate. D-Ribose 5-phosphate <=> D-Ribulose 5-phosphate (R01056, EC 5.3.1.6). Catalysed by ribose 5-phosphate isomerase A: USA300HOU_2316.
(6) D-Ribose 5-phosphate + D-Xylulose 5-phosphate <=> Sedoheptulose 7-phosphate + D-Glyceraldehyde 3-phosphate. Sedoheptulose 7-phosphate + D-Glyceraldehyde 3-phosphate <=> D-Ribose 5-phosphate + D-Xylulose 5-phosphate (R01641, EC 2.2.1.1). Catalysed by transketolase: tkt (USA300HOU_1279).
(7) Sedoheptulose 7-phosphate + D-Glyceraldehyde 3-phosphate <=> D-Erythrose 4-phosphate + D-Fructose 6-phosphate (R08575, EC 2.2.1.2). Catalysed by transaldolase: USA300HOU_1770.
(8) D-Erythrose 4-phosphate + D-Xylulose 5-phosphate <=> D-Fructose 6-phosphate + D-Glyceraldehyde 3-phosphate. D-Fructose 6-phosphate + D-Glyceraldehyde 3-phosphate <=> D-Erythrose 4-phosphate + D-Xylulose 5-phosphate (R01067, EC 2.2.1.1). Catalysed by transketolase: tkt.
(9) D-Fructose 6-phosphate <=> alpha-D-Glucose 6-phosphate. alpha-D-Glucose 6-phosphate <=> D-Fructose 6-phosphate (R13199, EC 5.3.1.9). Catalysed by glucose-6-phosphate isomerase: pgi (USA300HOU_0921).
(10) alpha-D-Glucose 6-phosphate <=> beta-D-Glucose 6-phosphate (R02739, EC 5.3.1.9). Catalysed by glucose-6-phosphate isomerase: pgi.

[Glycolysis (Embden-Meyerhof pathway), glucose => pyruvate (module M00001, complete in this genome)]
(1) alpha-D-Glucose => alpha-D-Glucose 6-phosphate. ATP + alpha-D-Glucose <=> ADP + alpha-D-Glucose 6-phosphate (R01786, EC 2.7.1.2). Catalysed by glucokinase: glcK (USA300HOU_1549).
(2) alpha-D-Glucose 6-phosphate <=> D-Fructose 6-phosphate. Reaction R13199 (pgi), as in step 9 of module M00004.
(3) D-Fructose 6-phosphate => D-Fructose 1,6-bisphosphate. ATP + D-Fructose 6-phosphate <=> ADP + D-Fructose 1,6-bisphosphate (R00756, EC 2.7.1.11). Catalysed by 6-phosphofructokinase 1: pfkA (USA300HOU_1685).
(4) D-Fructose 1,6-bisphosphate <=> Glycerone phosphate + D-Glyceraldehyde 3-phosphate (R01068, EC 4.1.2.13). Catalysed by fructose-bisphosphate aldolase, class I: fdaB (USA300HOU_2599); fructose-bisphosphate aldolase, class II: fbaA (USA300HOU_2113).
(5) Glycerone phosphate <=> D-Glyceraldehyde 3-phosphate. D-Glyceraldehyde 3-phosphate <=> Glycerone phosphate (R01015, EC 5.3.1.1). Catalysed by triosephosphate isomerase (TIM): tpi (USA300HOU_0804).
(6) D-Glyceraldehyde 3-phosphate <=> 3-Phospho-D-glyceroyl phosphate. D-Glyceraldehyde 3-phosphate + Orthophosphate + NAD+ <=> 3-Phospho-D-glyceroyl phosphate + NADH + H+ (R01061, EC 1.2.1.12, 1.2.1.59). Catalysed by glyceraldehyde 3-phosphate dehydrogenase (phosphorylating): gap (USA300HOU_0802); glyceraldehyde-3-phosphate dehydrogenase (NAD(P)+) (phosphorylating): gapB (USA300HOU_1674). Alternatively: D-Glyceraldehyde 3-phosphate + Orthophosphate + NADP+ <=> 3-Phospho-D-glyceroyl phosphate + NADPH + H+ (R01063, EC 1.2.1.59). Catalysed by glyceraldehyde-3-phosphate dehydrogenase (NAD(P)+) (phosphorylating): gapB.
(7) 3-Phospho-D-glyceroyl phosphate <=> 3-Phospho-D-glycerate. ATP + 3-Phospho-D-glycerate <=> ADP + 3-Phospho-D-glyceroyl phosphate (R01512, EC 2.7.2.3). Catalysed by phosphoglycerate kinase: pgk (USA300HOU_0803).
(8) 3-Phospho-D-glycerate <=> 2-Phospho-D-glycerate. 2-Phospho-D-glycerate <=> 3-Phospho-D-glycerate (R01518, EC 5.4.2.11, 5.4.2.12). Catalysed by 2,3-bisphosphoglycerate-dependent phosphoglycerate mutase: USA300HOU_0399, gpmA2 (USA300HOU_2398); 2,3-bisphosphoglycerate-independent phosphoglycerate mutase: pgm (USA300HOU_0805).
(9) 2-Phospho-D-glycerate <=> Phosphoenolpyruvate. 2-Phospho-D-glycerate <=> Phosphoenolpyruvate + H2O (R00658, EC 4.2.1.11). Catalysed by enolase 1/2/3: eno (USA300HOU_0806).
(10) Phosphoenolpyruvate => Pyruvate. ATP + Pyruvate <=> ADP + Phosphoenolpyruvate (R00200, EC 2.7.1.40). Catalysed by pyruvate kinase: pykA (USA300HOU_1684).

[Citrate cycle (TCA cycle, Krebs cycle) (module M00009, complete in this genome)]
(1) Acetyl-CoA + Oxaloacetate <=> Citrate. Citrate + CoA <=> Acetyl-CoA + H2O + Oxaloacetate (R00351, EC 2.3.3.5). Catalysed by 2-methylcitrate synthase: citZ (USA300HOU_1682).
(2) Citrate => Isocitrate. Citrate <=> cis-Aconitate + H2O (R01325, EC 4.2.1.3). Catalysed by aconitate hydratase A / 2-methylisocitrate dehydratase: acnA (USA300HOU_1283). Then: Isocitrate <=> cis-Aconitate + H2O (R01900, EC 4.2.1.3). Catalysed by aconitate hydratase A / 2-methylisocitrate dehydratase: acnA. Alternatively: Citrate <=> Isocitrate (R01324, EC 4.2.1.3). Catalysed by aconitate hydratase A / 2-methylisocitrate dehydratase: acnA.
(3) Isocitrate => 2-Oxoglutarate. Isocitrate + NADP+ <=> Oxalosuccinate + NADPH + H+ (R01899, EC 1.1.1.42). Catalysed by isocitrate dehydrogenase: icd (USA300HOU_1681). Then: Oxalosuccinate <=> 2-Oxoglutarate + CO2 (R00268, EC 1.1.1.42). Catalysed by isocitrate dehydrogenase: icd. Alternatively: Isocitrate + NADP+ <=> 2-Oxoglutarate + CO2 + NADPH + H+ (R00267, EC 1.1.1.42). Catalysed by isocitrate dehydrogenase: icd.
(4) 2-Oxoglutarate + Enzyme N6-(lipoyl)lysine => [Dihydrolipoyllysine-residue succinyltransferase] S-succinyldihydrolipoyllysine. 2-Oxoglutarate + Thiamin diphosphate <=> 3-Carboxy-1-hydroxypropyl-ThPP + CO2 (R00621, EC 1.2.4.2). Catalysed by 2-oxoglutarate dehydrogenase E1 component: sucA (USA300HOU_1348). Then: 3-Carboxy-1-hydroxypropyl-ThPP + Enzyme N6-(lipoyl)lysine <=> [Dihydrolipoyllysine-residue succinyltransferase] S-succinyldihydrolipoyllysine + Thiamin diphosphate (R03316, EC 1.2.4.2). Catalysed by 2-oxoglutarate dehydrogenase E1 component: sucA. Alternatively: 2-Oxoglutarate + Enzyme N6-(lipoyl)lysine <=> [Dihydrolipoyllysine-residue succinyltransferase] S-succinyldihydrolipoyllysine + CO2 (R01700, EC 1.2.4.2). Catalysed by 2-oxoglutarate dehydrogenase E1 component: sucA.
(5) [Dihydrolipoyllysine-residue succinyltransferase] S-succinyldihydrolipoyllysine => Succinyl-CoA + Enzyme N6-(dihydrolipoyl)lysine. Succinyl-CoA + Enzyme N6-(dihydrolipoyl)lysine <=> CoA + [Dihydrolipoyllysine-residue succinyltransferase] S-succinyldihydrolipoyllysine (R02570, EC 2.3.1.61). Catalysed by 2-oxoglutarate dehydrogenase E2 component (dihydrolipoamide succinyltransferase): odhB (USA300HOU_1347).
(6) Enzyme N6-(dihydrolipoyl)lysine => Enzyme N6-(lipoyl)lysine. Enzyme N6-(dihydrolipoyl)lysine + NAD+ <=> Enzyme N6-(lipoyl)lysine + NADH + H+ (R07618, EC 1.8.1.4). Catalysed by dihydrolipoyl dehydrogenase: pdhD (USA300HOU_1039), lpdA (USA300HOU_1520).
Alternative to steps 4-5: 2-Oxoglutarate <=> Succinyl-CoA. 2 Reduced ferredoxin + Succinyl-CoA + CO2 + 2 H+ <=> 2 Oxidized ferredoxin + 2-Oxoglutarate + CoA (R01197, EC 1.2.7.11, 1.2.7.3). Catalysed by 2-oxoglutarate/2-oxoacid ferredoxin oxidoreductase subunit alpha: porA (USA300HOU_1221); 2-oxoglutarate/2-oxoacid ferredoxin oxidoreductase subunit beta: porB (USA300HOU_1222).
(7) Succinyl-CoA <=> Succinate. ATP + Succinate + CoA <=> ADP + Orthophosphate + Succinyl-CoA (R00405, EC 6.2.1.5). Catalysed by succinyl-CoA synthetase alpha subunit: sucD (USA300HOU_1177); succinyl-CoA synthetase beta subunit: sucC (USA300HOU_1176).
(8) Succinate <=> Fumarate. Quinone + Succinate <=> Hydroquinone + Fumarate (R02164, EC 1.3.5.1). Catalysed by succinate dehydrogenase flavoprotein subunit: sdhA1 (USA300HOU_1084); succinate dehydrogenase iron-sulfur subunit: sdhB1 (USA300HOU_1085); succinate dehydrogenase cytochrome b subunit: sdhC (USA300HOU_1083).
(9) Fumarate <=> (S)-Malate. (S)-Malate <=> Fumarate + H2O (R01082, EC 4.2.1.2). Catalysed by fumarate hydratase, class II: fumC (USA300HOU_1845).
(10) (S)-Malate => Oxaloacetate. (S)-Malate + Quinone <=> Oxaloacetate + Hydroquinone (R00361, EC 1.1.5.4). Catalysed by malate dehydrogenase (quinone): mqo (USA300HOU_2348), mqo2 (USA300HOU_2600).

[Formaldehyde assimilation, ribulose monophosphate pathway (module M00345, complete in this genome)]
(1) D-Ribulose 5-phosphate + Formaldehyde <=> D-arabino-Hex-3-ulose 6-phosphate (R05338, EC 4.1.2.43). Catalysed by 3-hexulose-6-phosphate synthase: USA300HOU_0564.
(2) D-arabino-Hex-3-ulose 6-phosphate <=> D-Fructose 6-phosphate (R05339, EC 5.3.1.27). Catalysed by 6-phospho-3-hexuloisomerase: USA300HOU_0565.
(3) D-Fructose 6-phosphate => D-Fructose 1,6-bisphosphate. Reaction R00756 (pfkA), as in step 3 of module M00001.
(4) D-Fructose 1,6-bisphosphate <=> D-Glyceraldehyde 3-phosphate. Reaction R01068 (fdaB, fbaA), as in step 4 of module M00001.

[Glycine cleavage system (module M00621, complete in this genome)]
(1) Glycine + Lipoylprotein <=> [Protein]-S8-aminomethyldihydrolipoyllysine + CO2 (R03425, EC 1.4.4.2). Catalysed by glycine cleavage system P protein (glycine dehydrogenase) subunit 1: gcvPA (USA300HOU_1537); glycine cleavage system P protein (glycine dehydrogenase) subunit 2: gcvPB (USA300HOU_1536).
(2) [Protein]-S8-aminomethyldihydrolipoyllysine + Tetrahydrofolate <=> Dihydrolipoylprotein + 5,10-Methylenetetrahydrofolate + Ammonia (R04125, EC 2.1.2.10). Catalysed by glycine cleavage system T protein (aminomethyltransferase): gcvT (USA300HOU_1538).
(3) Dihydrolipoylprotein => Lipoylprotein. Dihydrolipoylprotein + NAD+ <=> Lipoylprotein + NADH + H+ (R03815, EC 1.8.1.4). Catalysed by dihydrolipoyl dehydrogenase: pdhD, lpdA.
(4) From the substrate of step 2: Glycine + Tetrahydrofolate => Ammonia + 5,10-Methylenetetrahydrofolate. Glycine + Tetrahydrofolate + NAD+ <=> 5,10-Methylenetetrahydrofolate + Ammonia + CO2 + NADH + H+ (R01221, EC 1.4.1.27). Catalysed by glycine cleavage system P protein (glycine dehydrogenase) subunit 1: gcvPA; glycine cleavage system P protein (glycine dehydrogenase) subunit 2: gcvPB; dihydrolipoyl dehydrogenase: pdhD, lpdA; glycine cleavage system T protein (aminomethyltransferase): gcvT; glycine cleavage system H protein: gcvH (USA300HOU_0840).

[Cysteine biosynthesis, serine => cysteine (module M00021, complete in this genome)]
(1) L-Serine => O-Acetyl-L-serine. L-Serine + Acetyl-CoA <=> O-Acetyl-L-serine + CoA (R00586, EC 2.3.1.30). Catalysed by serine O-acetyltransferase: cysE (USA300HOU_0522).
(2) O-Acetyl-L-serine + Hydrogen sulfide => L-Cysteine. O-Acetyl-L-serine + Hydrogen sulfide <=> L-Cysteine + Acetate (R00897, EC 2.5.1.47). Catalysed by cysteine synthase: cysK (USA300HOU_0507).

[Phosphate acetyltransferase-acetate kinase pathway, acetyl-CoA => acetate (module M00579, complete in this genome)]
(1) Acetyl-CoA <=> Acetyl phosphate. Acetyl-CoA + Orthophosphate <=> CoA + Acetyl phosphate (R00230, EC 2.3.1.8). Catalysed by phosphate acetyltransferase: pta (USA300HOU_0581).
(2) Acetyl phosphate <=> Acetate. ATP + Acetate <=> ADP + Acetyl phosphate (R00315, EC 2.7.2.1). Catalysed by acetate kinase: ackA (USA300HOU_1698).

[Further reactions]
Acetyl-CoA => Malonyl-CoA. ATP + Acetyl-CoA + HCO3- <=> ADP + Orthophosphate + Malonyl-CoA (R00742, EC 6.4.1.2). Catalysed by acetyl-CoA carboxylase, biotin carboxylase subunit: accC (USA300HOU_1528), USA300HOU_1606; acetyl-CoA carboxylase carboxyl transferase subunit alpha: accA (USA300HOU_1686); acetyl-CoA carboxylase carboxyl transferase subunit beta: accD (USA300HOU_1687); acetyl-CoA carboxylase biotin carboxyl carrier protein: accB (USA300HOU_1529), USA300HOU_1607.
(S)-3-Hydroxybutanoyl-CoA <=> Acetoacetyl-CoA. (S)-3-Hydroxybutanoyl-CoA + NAD+ <=> Acetoacetyl-CoA + NADH + H+ (R01975, EC 1.1.1.35). Catalysed by 3-hydroxyacyl-CoA dehydrogenase: USA300HOU_0241.
Acetoacetyl-CoA <=> Acetyl-CoA. 2 Acetyl-CoA <=> CoA + Acetoacetyl-CoA (R00238, EC 2.3.1.9). Catalysed by acetyl-CoA C-acetyltransferase: USA300HOU_0375, vraB (USA300HOU_0569).
Acetyl-CoA <=> Pyruvate. 2 Reduced ferredoxin + Acetyl-CoA + CO2 + 2 H+ <=> 2 Oxidized ferredoxin + Pyruvate + CoA (R01196, EC 1.2.7.11). Catalysed by 2-oxoglutarate/2-oxoacid ferredoxin oxidoreductase subunit alpha: porA; 2-oxoglutarate/2-oxoacid ferredoxin oxidoreductase subunit beta: porB.
D-Erythrose 4-phosphate + Glycerone phosphate => Sedoheptulose 1,7-bisphosphate. Sedoheptulose 1,7-bisphosphate <=> Glycerone phosphate + D-Erythrose 4-phosphate (R01829, EC 4.1.2.13). Catalysed by fructose-bisphosphate aldolase, class I: fdaB; fructose-bisphosphate aldolase, class II: fbaA.
Pyruvate => Oxaloacetate. ATP + Pyruvate + HCO3- <=> ADP + Orthophosphate + Oxaloacetate (R00344, EC 6.4.1.1). Catalysed by pyruvate carboxylase: pycA (USA300HOU_1052).
Hydrogen peroxide => Oxygen. 2 Hydrogen peroxide <=> Oxygen + 2 H2O (R00009, EC 1.11.1.6). Catalysed by catalase: katA (USA300HOU_1277).
Glycine => L-Serine. 5,10-Methylenetetrahydrofolate + Glycine + H2O <=> Tetrahydrofolate + L-Serine (R00945, EC 2.1.2.1). Catalysed by glycine hydroxymethyltransferase: glyA (USA300HOU_2103).
(S)-Malate <=> Pyruvate. (S)-Malate + NAD+ <=> Pyruvate + CO2 + NADH + H+ (R00214, EC 1.1.1.38). Catalysed by malate dehydrogenase (oxaloacetate-decarboxylating): USA300HOU_1688.
Acetate => Acetyl-CoA. ATP + Acetate + CoA <=> AMP + Diphosphate + Acetyl-CoA (R00235, EC 6.2.1.1). Catalysed by acetyl-CoA synthetase: acsA1 (USA300HOU_1722), acsA2 (USA300HOU_2602).
Formate + Tetrahydrofolate => 10-Formyltetrahydrofolate. Tetrahydrofolate + Formate + ATP <=> ADP + Orthophosphate + 10-Formyltetrahydrofolate (R00943, EC 6.3.4.3). Catalysed by formate--tetrahydrofolate ligase: fhs (USA300HOU_1721).
10-Formyltetrahydrofolate => 5,10-Methenyltetrahydrofolate. 5,10-Methenyltetrahydrofolate + H2O <=> 10-Formyltetrahydrofolate + H+ (R01655, EC 3.5.4.9). Catalysed by methylenetetrahydrofolate dehydrogenase (NADP+) / methenyltetrahydrofolate cyclohydrolase: folD (USA300HOU_1008).
5,10-Methenyltetrahydrofolate => 5,10-Methylenetetrahydrofolate. 5,10-Methylenetetrahydrofolate + NADP+ <=> 5,10-Methenyltetrahydrofolate + NADPH (R01220, EC 1.5.1.5). Catalysed by methylenetetrahydrofolate dehydrogenase (NADP+) / methenyltetrahydrofolate cyclohydrolase: folD.
Oxaloacetate => Phosphoenolpyruvate. ATP + Oxaloacetate <=> ADP + Phosphoenolpyruvate + CO2 (R00341, EC 4.1.1.49). Catalysed by phosphoenolpyruvate carboxykinase (ATP): pckA (USA300HOU_1778).
3-Phospho-D-glycerate => 3-Phosphonooxypyruvate. 3-Phospho-D-glycerate + NAD+ <=> 3-Phosphonooxypyruvate + NADH + H+ (R01513, EC 1.1.1.95). Catalysed by D-3-phosphoglycerate dehydrogenase / 2-oxoglutarate reductase: serA (USA300HOU_1712).
(Z)-But-2-ene-1,2,3-tricarboxylate <=> (2S,3R)-3-Hydroxybutane-1,2,3-tricarboxylate. (2S,3R)-3-Hydroxybutane-1,2,3-tricarboxylate <=> (Z)-But-2-ene-1,2,3-tricarboxylate + H2O (R04425, EC 4.2.1.99). Catalysed by aconitate hydratase A / 2-methylisocitrate dehydratase: acnA.
Pyruvate => Acetyl-CoA. Pyruvate + CoA + NAD+ <=> Acetyl-CoA + CO2 + NADH + H+ (R00209, EC 1.2.1.104). Catalysed by pyruvate dehydrogenase E1 component subunit alpha: pdhA (USA300HOU_1036); pyruvate dehydrogenase E1 component subunit beta: phdB (USA300HOU_1037); dihydrolipoyl dehydrogenase: pdhD, lpdA; pyruvate dehydrogenase E2 component (dihydrolipoyllysine-residue acetyltransferase): pdhC (USA300HOU_1038).
2-Oxoglutarate => Succinyl-CoA. 2-Oxoglutarate + CoA + NAD+ <=> Succinyl-CoA + CO2 + NADH + H+ (R08549, EC 1.2.1.105). Catalysed by 2-oxoglutarate dehydrogenase E1 component: sucA; dihydrolipoyl dehydrogenase: pdhD, lpdA; 2-oxoglutarate dehydrogenase E2 component (dihydrolipoamide succinyltransferase): odhB.
alpha-D-Glucose 6-phosphate <=> beta-D-Fructose 6-phosphate (R02740, EC 5.3.1.9). Catalysed by glucose-6-phosphate isomerase: pgi.
L-Serine => Ammonia + Pyruvate. L-Serine <=> Pyruvate + Ammonia (R00220, EC 4.3.1.17, 4.3.1.19). Catalysed by L-serine dehydratase: sdhA2 (USA300HOU_2521), sdhB2 (USA300HOU_2522); threonine dehydratase: ilvA1 (USA300HOU_1375), ilvA2 (USA300HOU_2056).
Ammonia => Carbamoyl phosphate. ATP + Ammonia + HCO3- <=> ADP + Carbamoyl phosphate + H2O (R00150, EC 2.7.2.2). Catalysed by carbamate kinase: arcC1 (USA300HOU_0066), arcC2 (USA300HOU_1107), arcC3 (USA300HOU_2632).
Formate => CO2. Formate + NAD+ <=> H+ + CO2 + NADH (R00519, EC 1.17.1.9). Catalysed by formate dehydrogenase: fdh (USA300HOU_0190); formate dehydrogenase major subunit: USA300HOU_2291.
D-Gluconic acid => 6-Phospho-D-gluconate. ATP + D-Gluconic acid <=> ADP + 6-Phospho-D-gluconate (R01737, EC 2.7.1.12). Catalysed by gluconokinase: gntK (USA300HOU_2493).

[Modules complete in this genome]
Cysteine biosynthesis, serine => cysteine (M00021)
Formaldehyde assimilation, ribulose monophosphate pathway (M00345)
Citrate cycle, first carbon oxidation, oxaloacetate => 2-oxoglutarate (M00010)
Citrate cycle, second carbon oxidation, 2-oxoglutarate => oxaloacetate (M00011)
Glycolysis, core module involving three-carbon compounds (M00002)
Pentose phosphate pathway (Pentose phosphate cycle) (M00004)
Pentose phosphate pathway, oxidative phase, glucose-6P => ribulose-5P (M00006)
Glycolysis (Embden-Meyerhof pathway), glucose => pyruvate (M00001)
Pentose phosphate pathway, non-oxidative phase, fructose-6P => ribose-5P (M00007)
Citrate cycle (TCA cycle, Krebs cycle) (M00009)
Glycine cleavage system (M00621)
Phosphate acetyltransferase-acetate kinase pathway, acetyl-CoA => acetate (M00579)
Pentose phosphate pathway, archaea, fructose-6P => ribose-5P (M00580)
Pyruvate oxidation, pyruvate => acetyl-CoA (M00307)
